Glycine and Serine Metabolism in Escherichia coli
Subsystem of Escherichia coli (SysBioChalmers/MESBcourse), a genome-scale metabolic model of Escherichia coli. It holds 14 reactions and 14 genes.

- NADP+ + D-Serine <-> 2-Aminomalonate semialdehyde + H+ + NADPH in the cytoplasm. D-serine dehydrogenase, encoded by ECD_01498.
- NADP+ + L-Serine <-> 2-Aminomalonate semialdehyde + H+ + NADPH in the cytoplasm. L-serine dehydrogenase (EC 1.1.1.276), encoded by ECD_01498.
- ATP + (R)-Glycerate -> D-Glycerate 2-phosphate + ADP + H+ in the cytoplasm. glycerate kinase (EC 2.7.1.165, 2.7.1.31), encoded by ECD_02989.
- N-Methyltryptophan + H2O + O2 -> Formaldehyde + Hydrogen peroxide + L-Tryptophan in the cytoplasm. N-methyltryptophan oxidase (EC 1.5.3.2), encoded by ECD_01055.
- 3-Phospho-D-glycerate + NAD+ -> 3-Phosphohydroxypyruvate + H+ + NADH in the cytoplasm. phosphoglycerate dehydrogenase (EC 1.1.1.95), encoded by ECD_02744.
- 3-Phosphohydroxypyruvate + L-Glutamate -> 2-Oxoglutarate + O-Phospho-L-serine in the cytoplasm. phosphoserine transaminase (EC 2.6.1.52), encoded by ECD_00911.
- H2O + O-Phospho-L-serine -> Phosphate + L-Serine in the cytoplasm. phosphoserine phosphatase (L-serine) (EC 3.1.3.3), encoded by ECD_04264.
- L-Serine + 5,6,7,8-Tetrahydrofolate <-> Glycine + H2O + 5,10-Methylenetetrahydrofolate in the cytoplasm. glycine hydroxymethyltransferase, reversible (EC 2.1.2.1), encoded by ECD_02443.
- Acetyl-CoA + Glycine <-> L-2-Amino-3-oxobutanoate + CoA in the cytoplasm. glycine C-acetyltransferase (EC 2.3.1.29, 2.3.1.37), encoded by ECD_03475.
- L-Serine -> Ammonium + Pyruvate in the cytoplasm. L-serine deaminase (EC 4.3.1.15, 4.3.1.17, 4.3.1.19), encoded by ECD_02979 or ECD_01784 or ECD_01784 or ECD_03592.
- H2O + O-Phospho-L-serine -> Phosphate + L-Serine in the periplasm. phospho-L-serine phosphatase (periplasmic) (EC 3.1.3.3), encoded by ECD_03927.
- H2O + O2 + Sarcosine -> Formaldehyde + Glycine + Hydrogen peroxide in the cytoplasm. sarcosine oxidase (EC 1.5.3.1), encoded by ECD_01055.
- D-Serine -> Ammonium + Pyruvate in the cytoplasm. D-serine deaminase (EC 4.3.1.18), encoded by ECD_02276.
- NAD+ + L-Threonine -> L-2-Amino-3-oxobutanoate + H+ + NADH in the cytoplasm. L-threonine dehydrogenase (EC 1.1.1.103), encoded by ECD_03474.

Genes: ECD_01498, ECD_02443, ECD_03475, ECD_02989, ECD_01055, ECD_02744, ECD_00911, ECD_04264, ECD_03927, ECD_02276, ECD_02979, ECD_01784, ECD_03592, ECD_03474